Peptidoglycan biosynthesis - Virgibacillus sp. SK37
KEGG pathway vir00550
Organism: Virgibacillus sp. SK37 (Prokaryotes > Bacteria > Bacilli > Virgibacillus)
The steps and any description are KEGG's general ones. This genome's genes are matched to them by orthology.
Class: Metabolism > Glycan biosynthesis and metabolism

Peptidoglycan is a macromolecule made of long aminosugar strands cross-linked by short peptides. It forms the cell wall in bacteria surrounding the cytoplasmic membrane. The glycan strands are typically comprised of repeating N-acetylglucosamine (GlcNAc) and N-acetylmuramic acid (MurNAc) disaccharides. Each MurNAc is linked to a peptide of three to five amino acid residues. Disaccharide subunits are first assembled on the cytoplasmic side of the bacterial membrane on a polyisoprenoid anchor (lipid I and II). Polymerization of disaccharide subunits by transglycosylases and cross-linking of glycan strands by transpeptidases occur on the other side of the membrane. Bacterial cell wall biosynthesis inhibitors form a major class of antibiotics.

## Reactions
UDP-N-acetyl-alpha-D-glucosamine => UDP-N-acetyl-3-(1-carboxyvinyl)-D-glucosamine. Phosphoenolpyruvate + UDP-N-acetyl-alpha-D-glucosamine <=> UDP-N-acetyl-3-(1-carboxyvinyl)-D-glucosamine + Orthophosphate (R00660, EC 2.5.1.7). Catalysed by UDP-N-acetylglucosamine 1-carboxyvinyltransferase: X953_17250, X953_17410.
UDP-N-acetyl-3-(1-carboxyvinyl)-D-glucosamine => UDP-N-acetylmuramate. UDP-N-acetylmuramate + NAD+ <=> UDP-N-acetyl-3-(1-carboxyvinyl)-D-glucosamine + NADH + H+ (R03191, EC 1.3.1.98). Catalysed by UDP-N-acetylmuramate dehydrogenase: murB (X953_02665).
UDP-N-acetylmuramate => UDP-N-acetylmuramoyl-L-alanine. ATP + UDP-N-acetylmuramate + L-Alanine <=> ADP + Orthophosphate + UDP-N-acetylmuramoyl-L-alanine (R03193, EC 6.3.2.8). Catalysed by UDP-N-acetylmuramate--alanine ligase: X953_08410.
UDP-N-acetylmuramoyl-L-alanine => UDP-N-acetylmuramoyl-L-alanyl-D-glutamate. ATP + UDP-N-acetylmuramoyl-L-alanine + D-Glutamate <=> ADP + Orthophosphate + UDP-N-acetylmuramoyl-L-alanyl-D-glutamate (R02783, EC 6.3.2.9). Catalysed by UDP-N-acetylmuramoylalanine--D-glutamate ligase: murD (X953_12375).
UDP-N-acetylmuramoyl-L-alanyl-D-glutamate => UDP-N-acetylmuramoyl-L-alanyl-gamma-D-glutamyl-L-lysine. ATP + UDP-N-acetylmuramoyl-L-alanyl-D-glutamate + L-Lysine <=> ADP + Orthophosphate + UDP-N-acetylmuramoyl-L-alanyl-gamma-D-glutamyl-L-lysine (R02786, EC 6.3.2.7). Catalysed by UDP-N-acetylmuramoyl-L-alanyl-D-glutamate-L-lysine ligase: X953_06650.
UDP-N-acetylmuramoyl-L-alanyl-gamma-D-glutamyl-L-lysine + D-Alanyl-D-alanine => UDPMurNAc(oyl-L-Ala-D-gamma-Glu-L-Lys-D-Ala-D-Ala). ATP + UDP-N-acetylmuramoyl-L-alanyl-gamma-D-glutamyl-L-lysine + D-Alanyl-D-alanine <=> ADP + Orthophosphate + UDPMurNAc(oyl-L-Ala-D-gamma-Glu-L-Lys-D-Ala-D-Ala) (R04573, EC 6.3.2.10). Catalysed by UDP-N-acetylmuramoyl-tripeptide--D-alanyl-D-alanine ligase: X953_12385.
UDPMurNAc(oyl-L-Ala-D-gamma-Glu-L-Lys-D-Ala-D-Ala) + di-trans,poly-cis-Undecaprenyl phosphate => MurAc(oyl-L-Ala-D-gamma-Glu-L-Lys-D-Ala-D-Ala)-diphospho-undecaprenol. UDPMurNAc(oyl-L-Ala-D-gamma-Glu-L-Lys-D-Ala-D-Ala) + di-trans,poly-cis-Undecaprenyl phosphate <=> UMP + MurAc(oyl-L-Ala-D-gamma-Glu-L-Lys-D-Ala-D-Ala)-diphospho-undecaprenol (R05629, EC 2.7.8.13). Catalysed by phospho-N-acetylmuramoyl-pentapeptide-transferase: X953_12380.
MurAc(oyl-L-Ala-D-gamma-Glu-L-Lys-D-Ala-D-Ala)-diphospho-undecaprenol => Undecaprenyl-diphospho-N-acetylmuramoyl-(N-acetylglucosamine)-L-alanyl-gamma-D-glutamyl-L-lysyl-D-alanyl-D-alanine. MurAc(oyl-L-Ala-D-gamma-Glu-L-Lys-D-Ala-D-Ala)-diphospho-undecaprenol + UDP-N-acetyl-alpha-D-glucosamine <=> Undecaprenyl-diphospho-N-acetylmuramoyl-(N-acetylglucosamine)-L-alanyl-gamma-D-glutamyl-L-lysyl-D-alanyl-D-alanine + UDP (R05662, EC 2.4.1.227). Catalysed by UDP-N-acetylglucosamine--N-acetylmuramyl-(pentapeptide) pyrophosphoryl-undecaprenol N-acetylglucosamine transferase: X953_04870.
UDP-N-acetylmuramoyl-L-alanyl-D-glutamate => UDP-N-acetylmuramoyl-L-alanyl-gamma-D-glutamyl-meso-2,6-diaminopimelate. ATP + UDP-N-acetylmuramoyl-L-alanyl-D-glutamate + meso-2,6-Diaminoheptanedioate <=> ADP + Orthophosphate + UDP-N-acetylmuramoyl-L-alanyl-gamma-D-glutamyl-meso-2,6-diaminopimelate (R02788, EC 6.3.2.13). Catalysed by UDP-N-acetylmuramoyl-L-alanyl-D-glutamate--2,6-diaminopimelate ligase: X953_12390, X953_03330.
UDP-N-acetylmuramoyl-L-alanyl-gamma-D-glutamyl-meso-2,6-diaminopimelate + D-Alanyl-D-alanine => UDP-N-acetylmuramoyl-L-alanyl-D-glutamyl-6-carboxy-L-lysyl-D-alanyl-D-alanine. ATP + UDP-N-acetylmuramoyl-L-alanyl-gamma-D-glutamyl-meso-2,6-diaminopimelate + D-Alanyl-D-alanine <=> ADP + Orthophosphate + UDP-N-acetylmuramoyl-L-alanyl-D-glutamyl-6-carboxy-L-lysyl-D-alanyl-D-alanine (R04617, EC 6.3.2.10). Catalysed by UDP-N-acetylmuramoyl-tripeptide--D-alanyl-D-alanine ligase: X953_12385.
UDP-N-acetylmuramoyl-L-alanyl-D-glutamyl-6-carboxy-L-lysyl-D-alanyl-D-alanine + di-trans,poly-cis-Undecaprenyl phosphate => Undecaprenyl-diphospho-N-acetylmuramoyl-L-alanyl-D-glutamyl-meso-2,6-diaminopimeloyl-D-alanyl-D-alanine. UDP-N-acetylmuramoyl-L-alanyl-D-glutamyl-6-carboxy-L-lysyl-D-alanyl-D-alanine + di-trans,poly-cis-Undecaprenyl phosphate <=> UMP + Undecaprenyl-diphospho-N-acetylmuramoyl-L-alanyl-D-glutamyl-meso-2,6-diaminopimeloyl-D-alanyl-D-alanine (R05630, EC 2.7.8.13). Catalysed by phospho-N-acetylmuramoyl-pentapeptide-transferase: X953_12380.
Undecaprenyl-diphospho-N-acetylmuramoyl-L-alanyl-D-glutamyl-meso-2,6-diaminopimeloyl-D-alanyl-D-alanine => Undecaprenyl-diphospho-N-acetylmuramoyl-(N-acetylglucosamine)-L-alanyl-D-glutamyl-meso-2,6-diaminopimeloyl-D-alanyl-D-alanine. Undecaprenyl-diphospho-N-acetylmuramoyl-L-alanyl-D-glutamyl-meso-2,6-diaminopimeloyl-D-alanyl-D-alanine + UDP-N-acetyl-alpha-D-glucosamine <=> Undecaprenyl-diphospho-N-acetylmuramoyl-(N-acetylglucosamine)-L-alanyl-D-glutamyl-meso-2,6-diaminopimeloyl-D-alanyl-D-alanine + UDP (R05032, EC 2.4.1.227). Catalysed by UDP-N-acetylglucosamine--N-acetylmuramyl-(pentapeptide) pyrophosphoryl-undecaprenol N-acetylglucosamine transferase: X953_04870.
UDP-N-acetyl-3-(1-carboxyvinyl)-D-glucosamine => UDP-N-acetylmuramate. UDP-N-acetylmuramate + NADP+ <=> UDP-N-acetyl-3-(1-carboxyvinyl)-D-glucosamine + NADPH + H+ (R03192, EC 1.3.1.98). Catalysed by UDP-N-acetylmuramate dehydrogenase: murB.
D-Alanine <=> D-Alanyl-D-alanine. ATP + 2 D-Alanine <=> ADP + Orthophosphate + D-Alanyl-D-alanine (R01150, EC 6.3.2.4). Catalysed by D-alanine-D-alanine ligase: X953_02445.
di-trans,poly-cis-Undecaprenol => di-trans,poly-cis-Undecaprenyl phosphate. ATP + di-trans,poly-cis-Undecaprenol <=> ADP + di-trans,poly-cis-Undecaprenyl phosphate (R05626, EC 2.7.1.66). Catalysed by undecaprenol kinase: X953_09680.
trans,trans-Farnesyl diphosphate => di-trans,poly-cis-Undecaprenyl diphosphate. trans,trans-Farnesyl diphosphate + 8 Isopentenyl diphosphate <=> di-trans,poly-cis-Undecaprenyl diphosphate + 8 Diphosphate (R06447, EC 2.5.1.31). Catalysed by undecaprenyl diphosphate synthase: X953_11770.
di-trans,poly-cis-Undecaprenyl diphosphate => di-trans,poly-cis-Undecaprenyl phosphate. di-trans,poly-cis-Undecaprenyl diphosphate + H2O <=> di-trans,poly-cis-Undecaprenyl phosphate + Orthophosphate (R05627, EC 3.6.1.27). Catalysed by undecaprenyl-diphosphatase: X953_05475.

## Other genes on the map
X953_03700: penicillin-binding protein [K05366; EC 2.4.99.28, 3.4.16.4]
X953_11040: penicillin-binding protein 1A [K05366; EC 2.4.99.28, 3.4.16.4]
X953_05230: penicillin-binding protein 1A [K12555; EC 2.4.99.28, 3.4.16.4]
X953_17515: penicillin-binding protein 2D [K21464; EC 2.4.99.28, 3.4.16.4]
X953_12400: penicillin-binding protein 2B [K08724]
X953_12395: stage V sporulation protein D [K08384]
X953_09830: penicillin-binding protein 2A [K21465]
X953_10585: D-alanyl-D-alanine carboxypeptidase [K07258; EC 3.4.16.4]
X953_00055: D-alanyl-D-alanine carboxypeptidase [K07258; EC 3.4.16.4]
X953_10655: D-alanyl-D-alanine carboxypeptidase [K07258; EC 3.4.16.4]
X953_13075: D-alanyl-D-alanine carboxypeptidase [K07259; EC 3.4.16.4, 3.4.21.-]
X953_15305: D-alanyl-D-alanine carboxypeptidase [K07259; EC 3.4.16.4, 3.4.21.-]
X953_14400: beta-lactamase [K21469; EC 3.4.16.4]
X953_02480: carboxypeptidase [K07260; EC 3.4.17.14]
X953_08460: penicillin-binding protein [K03693]
